A KEGG organism pathway
Organism: Treponema pallidum subsp. pertenue CDC2 (Prokaryotes > Bacteria > Spirochaetota > Treponema)
The steps and any description are KEGG's general ones. This genome's genes are matched to them by orthology.

[Reaction sequence 1 (genes listed for only part of it)]
(1) CO2 + D-Ribulose 1,5-bisphosphate => 3-Phospho-D-glycerate. Reaction R00024. No gene is listed for this step.
(2) 3-Phospho-D-glycerate => 3-Phospho-D-glyceroyl phosphate. ATP + 3-Phospho-D-glycerate <=> ADP + 3-Phospho-D-glyceroyl phosphate (R01512, EC 2.7.2.3). Catalysed by phosphoglycerate kinase: pgk (TPECDC2_0538).
(3) 3-Phospho-D-glyceroyl phosphate => D-Glyceraldehyde 3-phosphate. D-Glyceraldehyde 3-phosphate + Orthophosphate + NAD+ <=> 3-Phospho-D-glyceroyl phosphate + NADH + H+ (R01061, EC 1.2.1.12). Catalysed by glyceraldehyde 3-phosphate dehydrogenase (phosphorylating): gap (TPECDC2_0844).
(4) D-Glyceraldehyde 3-phosphate <=> Glycerone phosphate (R01015, EC 5.3.1.1). Catalysed by triosephosphate isomerase (TIM): tpiA (TPECDC2_0537).
(5) D-Glyceraldehyde 3-phosphate + Glycerone phosphate => D-Fructose 1,6-bisphosphate. D-Fructose 1,6-bisphosphate <=> Glycerone phosphate + D-Glyceraldehyde 3-phosphate (R01068, EC 4.1.2.13). Catalysed by fructose-bisphosphate aldolase, class II: fbaB (TPECDC2_0662).
(6) D-Fructose 1,6-bisphosphate => D-Fructose 6-phosphate. Reaction R00762. No gene is listed for this step.
(7) D-Fructose 6-phosphate + D-Glyceraldehyde 3-phosphate <=> D-Erythrose 4-phosphate + D-Xylulose 5-phosphate (R01067, EC 2.2.1.1). Catalysed by transketolase: tktA (TPECDC2_0560).
(8) D-Erythrose 4-phosphate + Glycerone phosphate => Sedoheptulose 1,7-bisphosphate. Sedoheptulose 1,7-bisphosphate <=> Glycerone phosphate + D-Erythrose 4-phosphate (R01829, EC 4.1.2.13). Catalysed by fructose-bisphosphate aldolase, class II: fbaB.
(9) From the product of step 7: D-Erythrose 4-phosphate + D-Fructose 6-phosphate => Sedoheptulose 7-phosphate + D-Glyceraldehyde 3-phosphate. Reaction R08575. No gene is listed for this step.
(10) From the product of step 8: Sedoheptulose 1,7-bisphosphate => Sedoheptulose 7-phosphate. Reaction R01845. No gene is listed for this step.
(11) Sedoheptulose 7-phosphate + D-Glyceraldehyde 3-phosphate <=> D-Ribose 5-phosphate + D-Xylulose 5-phosphate (R01641, EC 2.2.1.1). Catalysed by transketolase: tktA.
(12) D-Ribose 5-phosphate <=> D-Ribulose 5-phosphate (R01056, EC 5.3.1.6). Catalysed by ribose 5-phosphate isomerase A: rpiA (TPECDC2_0616).
(13) From the product of step 11: D-Xylulose 5-phosphate => D-Ribulose 5-phosphate. D-Ribulose 5-phosphate <=> D-Xylulose 5-phosphate (R01529, EC 5.1.3.1). Catalysed by ribulose-phosphate 3-epimerase: rpe (TPECDC2_0945).
(14) D-Ribulose 5-phosphate => D-Ribulose 1,5-bisphosphate. Reaction R01523. No gene is listed for this step.

[Further reactions]
- Pyruvate => Phosphoenolpyruvate. ATP + Pyruvate + Orthophosphate <=> AMP + Phosphoenolpyruvate + Diphosphate (R00206, EC 2.7.9.1). Catalysed by pyruvate, orthophosphate dikinase: ppdK (TPECDC2_0746).

Name of this pathway: Carbon fixation in photosynthetic organisms - Treponema pallidum subsp. pertenue CDC2
KEGG pathway tpc00710
Class: Metabolism > Energy metabolism
